Nicotinate and nicotinamide metabolism in Bacteroides acidifaciens (metagenomic species pangenome msp_1344c)
Subsystem of Gut microbiome atlas model msp_1344c, a genome-scale metabolic model of Bacteroides acidifaciens (metagenomic species pangenome msp_1344c). It holds 12 reactions.
The model file names no subsystems; reactions are grouped by the subsystem or pathway that their identifiers have in BiGG, VMH, KEGG or MetaCyc, so a group may be only a fragment of its pathway.

1. NAD+ phosphohydrolase, EC 3.6.1.22, 3.6.1.9
   H2O + NAD -> AMP + Nicotinamide ribonucleotide  (cytosol)

2. Nicotinamide-D-ribonucleotide amidohydrolase, EC 3.5.1.42
   H2O + Nicotinamide ribonucleotide -> NH3 + Nicotinate ribonucleotide  (cytosol)

3. ATP:nicotinamide-nucleotide adenylyltransferase, EC 2.7.7.1, 2.7.7.18
   ATP + Nicotinate ribonucleotide <-> PPi + Deamido-NAD  (cytosol)

4. Deamido-NAD+:L-glutamine amido-ligase (AMP-forming), EC 6.3.5.1
   H2O + ATP + L-Glutamine + Deamido-NAD -> NAD + PPi + AMP + L-Glutamate  (cytosol)

5. Deamino-NAD+ nucleotidohydrolase, EC 3.6.1.9, 3.6.1.22
   H2O + Deamido-NAD -> AMP + Nicotinate ribonucleotide  (cytosol)

6. Nicotinate D-ribonucleotide phosphohydrolase, EC 3.1.3.5
   H2O + Nicotinate ribonucleotide -> Phosphate + H+ + Nicotinate D-ribonucleoside  (cytosol)

7. Nicotinate-nucleotide:pyrophosphate phosphoribosyltransferase, EC 2.4.2.19
   CO2 + PPi + Nicotinate ribonucleotide <-> 2 H+ + PRPP + Quinolinate  (cytosol)

8. Nicotinamide ribonucleotide phosphohydrolase, EC 3.1.3.5
   H2O + Nicotinamide ribonucleotide -> Phosphate + H+ + N-Ribosylnicotinamide  (cytosol)

9. ATP:NAD+ 2'-phosphotransferase, EC 2.7.1.23
   ATP + NAD -> NADP + ADP  (cytosol)

10. L-aspartate oxidase, EC 1.4.3.16
   O2 + L-Aspartate -> H2O2 + H+ + Iminoaspartate  (cytosol)

11. quinolinate synthase, EC 2.5.1.72
   Glycerone-phosphate + Iminoaspartate -> 2 H2O + Phosphate + H+ + Quinolinate  (cytosol)

12. nicotinate:NADP+ 6-oxidoreductase (hydroxylating), EC 1.17.1.5
   NADPH + H+ + 6-Hydroxynicotinate -> H2O + NADP + Niacin  (cytosol)